Reactions with no subsystem in an organism or community that the file does not name (part 2 of 3)
Subsystem of Ochrobactrum_A_rhizosphaerae_MAG_03_testmultiplegenomes (TheMEMOLab/SalmonMicrobialGenomeAtlas_SMGA), a genome-scale metabolic model of an organism or community that the file does not name. It holds 267 reactions and 179 genes.

- H2O + alaglu <-> L-Glutamate + L-Alanine in the cytosol. methionyl aminopeptidase, encoded by (Ochrobactrum_A_rhizosphaerae_MAG_03__testmultiplegenomes.RAST.CDS.2748 or Ochrobactrum_A_rhizosphaerae_MAG_03__testmultiplegenomes.RAST.CDS.522) or Ochrobactrum_A_rhizosphaerae_MAG_03__testmultiplegenomes.RAST.CDS.2069 or Ochrobactrum_A_rhizosphaerae_MAG_03__testmultiplegenomes.RAST.CDS.2350 or Ochrobactrum_A_rhizosphaerae_MAG_03__testmultiplegenomes.RAST.CDS.2806.
- H2O + alaasp <-> L-Aspartate + L-Alanine in the cytosol. RXN0 6975c (EC 3.4.13.18), encoded by (Ochrobactrum_A_rhizosphaerae_MAG_03__testmultiplegenomes.RAST.CDS.2748 or Ochrobactrum_A_rhizosphaerae_MAG_03__testmultiplegenomes.RAST.CDS.522) or Ochrobactrum_A_rhizosphaerae_MAG_03__testmultiplegenomes.RAST.CDS.2069 or Ochrobactrum_A_rhizosphaerae_MAG_03__testmultiplegenomes.RAST.CDS.2350 or Ochrobactrum_A_rhizosphaerae_MAG_03__testmultiplegenomes.RAST.CDS.2806.
- H2O + H+ + metala <-> L-Methionine + L-Alanine in the cytosol. methionyl aminopeptidase, encoded by (Ochrobactrum_A_rhizosphaerae_MAG_03__testmultiplegenomes.RAST.CDS.522 or Ochrobactrum_A_rhizosphaerae_MAG_03__testmultiplegenomes.RAST.CDS.2748) or Ochrobactrum_A_rhizosphaerae_MAG_03__testmultiplegenomes.RAST.CDS.2069 or Ochrobactrum_A_rhizosphaerae_MAG_03__testmultiplegenomes.RAST.CDS.2350 or Ochrobactrum_A_rhizosphaerae_MAG_03__testmultiplegenomes.RAST.CDS.2806.
- H2O + alagln <-> L-Glutamine + L-Alanine in the cytosol. RXN0 6976c (EC 3.4.13.18), encoded by (Ochrobactrum_A_rhizosphaerae_MAG_03__testmultiplegenomes.RAST.CDS.2748 or Ochrobactrum_A_rhizosphaerae_MAG_03__testmultiplegenomes.RAST.CDS.522) or Ochrobactrum_A_rhizosphaerae_MAG_03__testmultiplegenomes.RAST.CDS.2069 or Ochrobactrum_A_rhizosphaerae_MAG_03__testmultiplegenomes.RAST.CDS.2350 or Ochrobactrum_A_rhizosphaerae_MAG_03__testmultiplegenomes.RAST.CDS.2806.
- H2O + L-alanylglycine <-> Glycine + L-Alanine in the cytosol. RXN0 6977c (EC 3.4.13.18), encoded by (Ochrobactrum_A_rhizosphaerae_MAG_03__testmultiplegenomes.RAST.CDS.522 or Ochrobactrum_A_rhizosphaerae_MAG_03__testmultiplegenomes.RAST.CDS.2748) or Ochrobactrum_A_rhizosphaerae_MAG_03__testmultiplegenomes.RAST.CDS.2069 or Ochrobactrum_A_rhizosphaerae_MAG_03__testmultiplegenomes.RAST.CDS.2350 or Ochrobactrum_A_rhizosphaerae_MAG_03__testmultiplegenomes.RAST.CDS.2806.
- H2O + L alaninylhistidine <-> L-Alanine + L-Histidine in the cytosol. RXN0 6978c (EC 3.4.13.18), encoded by (Ochrobactrum_A_rhizosphaerae_MAG_03__testmultiplegenomes.RAST.CDS.522 or Ochrobactrum_A_rhizosphaerae_MAG_03__testmultiplegenomes.RAST.CDS.2748) or Ochrobactrum_A_rhizosphaerae_MAG_03__testmultiplegenomes.RAST.CDS.2069 or Ochrobactrum_A_rhizosphaerae_MAG_03__testmultiplegenomes.RAST.CDS.2350 or Ochrobactrum_A_rhizosphaerae_MAG_03__testmultiplegenomes.RAST.CDS.2806.
- H2O + L alaninylthreonine <-> L-Alanine + L-Threonine in the cytosol. methionyl aminopeptidase, encoded by (Ochrobactrum_A_rhizosphaerae_MAG_03__testmultiplegenomes.RAST.CDS.522 or Ochrobactrum_A_rhizosphaerae_MAG_03__testmultiplegenomes.RAST.CDS.2748) or Ochrobactrum_A_rhizosphaerae_MAG_03__testmultiplegenomes.RAST.CDS.2069 or Ochrobactrum_A_rhizosphaerae_MAG_03__testmultiplegenomes.RAST.CDS.2350 or Ochrobactrum_A_rhizosphaerae_MAG_03__testmultiplegenomes.RAST.CDS.2806.
- H2O + L Glycinylmethionine <-> L-Methionine + Glycine in the cytosol. RXN0 6974c (EC 3.4.13.18), encoded by (Ochrobactrum_A_rhizosphaerae_MAG_03__testmultiplegenomes.RAST.CDS.522 or Ochrobactrum_A_rhizosphaerae_MAG_03__testmultiplegenomes.RAST.CDS.2748) or Ochrobactrum_A_rhizosphaerae_MAG_03__testmultiplegenomes.RAST.CDS.2069 or Ochrobactrum_A_rhizosphaerae_MAG_03__testmultiplegenomes.RAST.CDS.2350 or Ochrobactrum_A_rhizosphaerae_MAG_03__testmultiplegenomes.RAST.CDS.2806.
- H2O + glyasp <-> L-Aspartate + Glycine in the cytosol. RXN0 6987c (EC 3.4.13.18), encoded by (Ochrobactrum_A_rhizosphaerae_MAG_03__testmultiplegenomes.RAST.CDS.2748 or Ochrobactrum_A_rhizosphaerae_MAG_03__testmultiplegenomes.RAST.CDS.522) or Ochrobactrum_A_rhizosphaerae_MAG_03__testmultiplegenomes.RAST.CDS.2069 or Ochrobactrum_A_rhizosphaerae_MAG_03__testmultiplegenomes.RAST.CDS.2350 or Ochrobactrum_A_rhizosphaerae_MAG_03__testmultiplegenomes.RAST.CDS.2806.
- H2O + glyasn <-> Glycine + L-Asparagine in the cytosol. methionyl aminopeptidase, encoded by (Ochrobactrum_A_rhizosphaerae_MAG_03__testmultiplegenomes.RAST.CDS.522 or Ochrobactrum_A_rhizosphaerae_MAG_03__testmultiplegenomes.RAST.CDS.2748) or Ochrobactrum_A_rhizosphaerae_MAG_03__testmultiplegenomes.RAST.CDS.2069 or Ochrobactrum_A_rhizosphaerae_MAG_03__testmultiplegenomes.RAST.CDS.2350 or Ochrobactrum_A_rhizosphaerae_MAG_03__testmultiplegenomes.RAST.CDS.2806.
- H2O + L glycinylglutamine <-> L-Glutamine + Glycine in the cytosol. RXN0 6983c (EC 3.4.13.18), encoded by (Ochrobactrum_A_rhizosphaerae_MAG_03__testmultiplegenomes.RAST.CDS.522 or Ochrobactrum_A_rhizosphaerae_MAG_03__testmultiplegenomes.RAST.CDS.2748) or Ochrobactrum_A_rhizosphaerae_MAG_03__testmultiplegenomes.RAST.CDS.2069 or Ochrobactrum_A_rhizosphaerae_MAG_03__testmultiplegenomes.RAST.CDS.2350 or Ochrobactrum_A_rhizosphaerae_MAG_03__testmultiplegenomes.RAST.CDS.2806.
- H2O + Glycylleucine <-> Glycine + L-Leucine in the cytosol. Gly Leu aminopeptidase (EC 3.4.11.2), encoded by (Ochrobactrum_A_rhizosphaerae_MAG_03__testmultiplegenomes.RAST.CDS.522 or Ochrobactrum_A_rhizosphaerae_MAG_03__testmultiplegenomes.RAST.CDS.2748) or Ochrobactrum_A_rhizosphaerae_MAG_03__testmultiplegenomes.RAST.CDS.2069 or Ochrobactrum_A_rhizosphaerae_MAG_03__testmultiplegenomes.RAST.CDS.2350 or Ochrobactrum_A_rhizosphaerae_MAG_03__testmultiplegenomes.RAST.CDS.2806.
- H2O + Glycylphenylalanine <-> Glycine + L-Phenylalanine in the cytosol. Gly Phe aminopeptidase (EC 3.4.11.2), encoded by (Ochrobactrum_A_rhizosphaerae_MAG_03__testmultiplegenomes.RAST.CDS.2748 or Ochrobactrum_A_rhizosphaerae_MAG_03__testmultiplegenomes.RAST.CDS.522) or Ochrobactrum_A_rhizosphaerae_MAG_03__testmultiplegenomes.RAST.CDS.2069 or Ochrobactrum_A_rhizosphaerae_MAG_03__testmultiplegenomes.RAST.CDS.2350 or Ochrobactrum_A_rhizosphaerae_MAG_03__testmultiplegenomes.RAST.CDS.2806.
- H2O + glytyr <-> Glycine + L-Tyrosine in the cytosol. Gly Try aminopeptidase (EC 3.4.11.2), encoded by (Ochrobactrum_A_rhizosphaerae_MAG_03__testmultiplegenomes.RAST.CDS.522 or Ochrobactrum_A_rhizosphaerae_MAG_03__testmultiplegenomes.RAST.CDS.2748) or Ochrobactrum_A_rhizosphaerae_MAG_03__testmultiplegenomes.RAST.CDS.2069 or Ochrobactrum_A_rhizosphaerae_MAG_03__testmultiplegenomes.RAST.CDS.2350 or Ochrobactrum_A_rhizosphaerae_MAG_03__testmultiplegenomes.RAST.CDS.2806.
- Fumarate + 2-Demethylmenaquinol 8 <-> Succinate + 2-Demethylmenaquinone 8 in the cytosol. fumarate reductase (EC 1.3.99.1), encoded by Ochrobactrum_A_rhizosphaerae_MAG_03__testmultiplegenomes.RAST.CDS.1980 and Ochrobactrum_A_rhizosphaerae_MAG_03__testmultiplegenomes.RAST.CDS.1979.
- Glycolate + 2-Demethylmenaquinone 8 -> Glyoxylate + 2-Demethylmenaquinol 8 in the cytosol. Glycolate oxidase, encoded by Ochrobactrum_A_rhizosphaerae_MAG_03__testmultiplegenomes.RAST.CDS.2405 and Ochrobactrum_A_rhizosphaerae_MAG_03__testmultiplegenomes.RAST.CDS.2407 and Ochrobactrum_A_rhizosphaerae_MAG_03__testmultiplegenomes.RAST.CDS.2406.
- H+ + NADH + 2-Demethylmenaquinone 8 -> NAD+ + 2-Demethylmenaquinol 8 in the cytosol. quinone reductase (EC 1.6.5.2, 1.6.5.3), encoded by Ochrobactrum_A_rhizosphaerae_MAG_03__testmultiplegenomes.RAST.CDS.2479.
- S-Adenosyl-L-methionine + 2-Demethylmenaquinone 8 -> H+ + S-Adenosyl-L-homocysteine + Menaquinone 8 in the cytosol. S adenosylmethione 2 demethylmenaquinone methyltransferase, encoded by unknown gene.
- H2O + Glycerophosphoserine <-> H+ + L-Serine + Glycerol 3-phosphate in the cytosol. Glycerophosphodiester phosphodiesterase Glycerophosphoserine (EC 3.1.4.46), encoded by Ochrobactrum_A_rhizosphaerae_MAG_03__testmultiplegenomes.RAST.CDS.587 or Ochrobactrum_A_rhizosphaerae_MAG_03__testmultiplegenomes.RAST.CDS.3261 or Ochrobactrum_A_rhizosphaerae_MAG_03__testmultiplegenomes.RAST.CDS.2923.
- H2O + 1-tetradecanoyl-sn-glycerol 3-phosphate <-> H+ + Glycerol 3-phosphate + Tetradecanoate (n-C14:0) in the cytosol. Lysophospholipase L1 2 acylglycerophosphotidate n C14 0 periplasm (EC 3.1.1.5), encoded by Ochrobactrum_A_rhizosphaerae_MAG_03__testmultiplegenomes.RAST.CDS.3168 or Ochrobactrum_A_rhizosphaerae_MAG_03__testmultiplegenomes.RAST.CDS.730.
- H2O + 1-hexadec-9-enoyl-sn-glycerol 3-phosphate <-> 2 H+ + Glycerol 3-phosphate + Hexadecenoate (n-C16:1) in the cytosol. Lysophospholipase L1 2 acylglycerophosphotidate n C16 1 periplasm (EC 3.1.1.5), encoded by Ochrobactrum_A_rhizosphaerae_MAG_03__testmultiplegenomes.RAST.CDS.3168 or Ochrobactrum_A_rhizosphaerae_MAG_03__testmultiplegenomes.RAST.CDS.730.
- H2O + 1-octadecanoyl-sn-glycerol 3-phosphate <-> H+ + Glycerol 3-phosphate + Octadecanoate (n-C18:0) in the cytosol. Lysophospholipase L1 2 acylglycerophosphotidate n C18 0 periplasm (EC 3.1.1.5), encoded by Ochrobactrum_A_rhizosphaerae_MAG_03__testmultiplegenomes.RAST.CDS.3168 or Ochrobactrum_A_rhizosphaerae_MAG_03__testmultiplegenomes.RAST.CDS.730.
- H2O + 1-octadec-11-enoyl-sn-glycerol 3-phosphate <-> 2 H+ + Glycerol 3-phosphate + Octadecenoate (n-C18:1) in the cytosol. Lysophospholipase L1 2 acylglycerophosphotidate n C18 1 periplasm (EC 3.1.1.5), encoded by Ochrobactrum_A_rhizosphaerae_MAG_03__testmultiplegenomes.RAST.CDS.3168 or Ochrobactrum_A_rhizosphaerae_MAG_03__testmultiplegenomes.RAST.CDS.730.
- H2O + 2-tetradecanoyl-sn-glycerol 3-phosphate <-> 2 H+ + Glycerol 3-phosphate + Tetradecanoate (n-C14:0) in the cytosol. Lysophospholipase L2 2 acylglycerophosphotidate n C14 0 (EC 3.1.1.5), encoded by Ochrobactrum_A_rhizosphaerae_MAG_03__testmultiplegenomes.RAST.CDS.3168 or Ochrobactrum_A_rhizosphaerae_MAG_03__testmultiplegenomes.RAST.CDS.730.
- H2O + 2-hexadecanoyl-sn-glycerol 3-phosphate <-> 2 H+ + Glycerol 3-phosphate + Hexadecanoate (n-C16:0) in the cytosol. Lysophospholipase L2 2 acylglycerophosphotidate n C16 0 (EC 3.1.1.5), encoded by Ochrobactrum_A_rhizosphaerae_MAG_03__testmultiplegenomes.RAST.CDS.3168 or Ochrobactrum_A_rhizosphaerae_MAG_03__testmultiplegenomes.RAST.CDS.730.
- H2O + 2-hexadec-9-enoyl-sn-glycerol 3-phosphate <-> 2 H+ + Glycerol 3-phosphate + Hexadecenoate (n-C16:1) in the cytosol. Lysophospholipase L2 2 acylglycerophosphotidate n C16 1 (EC 3.1.1.5), encoded by Ochrobactrum_A_rhizosphaerae_MAG_03__testmultiplegenomes.RAST.CDS.3168 or Ochrobactrum_A_rhizosphaerae_MAG_03__testmultiplegenomes.RAST.CDS.730.
- H2O + 2-octadecanoyl-sn-glycerol 3-phosphate <-> 2 H+ + Glycerol 3-phosphate + Octadecanoate (n-C18:0) in the cytosol. Lysophospholipase L2 2 acylglycerophosphotidate n C18 0 (EC 3.1.1.5), encoded by Ochrobactrum_A_rhizosphaerae_MAG_03__testmultiplegenomes.RAST.CDS.3168 or Ochrobactrum_A_rhizosphaerae_MAG_03__testmultiplegenomes.RAST.CDS.730.
- H2O + 2-octadec-11-enoyl-sn-glycerol 3-phosphate <-> 2 H+ + Glycerol 3-phosphate + Octadecenoate (n-C18:1) in the cytosol. Lysophospholipase L2 2 acylglycerophosphotidate n C18 1 (EC 3.1.1.5), encoded by Ochrobactrum_A_rhizosphaerae_MAG_03__testmultiplegenomes.RAST.CDS.3168 or Ochrobactrum_A_rhizosphaerae_MAG_03__testmultiplegenomes.RAST.CDS.730.
- Glycerol 3-phosphate + CDP-1,2-didodecanoylglycerol <-> CMP + Phosphatidylglycerophosphate (didodecanoyl, n-C12:0) in the cytosol. Phosphatidylglycerol synthase n C12 0 (EC 2.7.8.5), encoded by Ochrobactrum_A_rhizosphaerae_MAG_03__testmultiplegenomes.RAST.CDS.2360.
- Glycerol 3-phosphate + CDP-1,2-ditetradecanoylglycerol <-> CMP + Phosphatidylglycerophosphate (ditetradecanoyl, n-C14:0) in the cytosol. Phosphatidylglycerol synthase n C14 0 (EC 2.7.8.5), encoded by Ochrobactrum_A_rhizosphaerae_MAG_03__testmultiplegenomes.RAST.CDS.2360.
- Glycerol 3-phosphate + CDP-1,2-ditetradec-7-enoylglycerol <-> CMP + Phosphatidylglycerophosphate (ditetradec-7-enoyl, n-C14:1) in the cytosol. Phosphatidylglycerol synthase n C14 1 (EC 2.7.8.5), encoded by Ochrobactrum_A_rhizosphaerae_MAG_03__testmultiplegenomes.RAST.CDS.2360.
- Glycerol 3-phosphate + CDP-1,2-dihexadecanoylglycerol <-> CMP + Phosphatidylglycerophosphate (dihexadecanoyl, n-C16:0) in the cytosol. Phosphatidylglycerol synthase n C16 0 (EC 2.7.8.5), encoded by Ochrobactrum_A_rhizosphaerae_MAG_03__testmultiplegenomes.RAST.CDS.2360.
- Glycerol 3-phosphate + CDP-1,2-dihexadec-9-enoylglycerol <-> CMP + Phosphatidylglycerophosphate (dihexadec-9-enoyl, n-C16:1) in the cytosol. Phosphatidylglycerol synthase n C16 1 (EC 2.7.8.5), encoded by Ochrobactrum_A_rhizosphaerae_MAG_03__testmultiplegenomes.RAST.CDS.2360.
- Glycerol 3-phosphate + CDP-1,2-dioctadecanoylglycerol <-> CMP + Phosphatidylglycerophosphate (dioctadecanoyl, n-C18:0) in the cytosol. Phosphatidylglycerol synthase n C18 0 (EC 2.7.8.5), encoded by Ochrobactrum_A_rhizosphaerae_MAG_03__testmultiplegenomes.RAST.CDS.2360.
- H2O + Phosphatidylglycerophosphate (dioctadecanoyl, n-C18:0) -> H+ + Phosphate + Phosphatidylglycerol (dioctadecanoyl, n-C18:0) in the cytosol. phosphatidylglycerol phosphate phosphatase periplasm n C18 0 (EC 3.1.3.27), encoded by unknown gene.
- 2 Phosphatidylglycerol (dioctadecanoyl, n-C18:0) -> Glycerol + Cardiolipin (tetraoctadecanoyl, n-C18:0) in the cytosol. stearoyl cardiolipin synthase, encoded by unknown gene.
- Glycerol 3-phosphate + CDP-1,2-dioctadec-11-enoylglycerol <-> CMP + Phosphatidylglycerophosphate (dioctadec-11-enoyl, n-C18:1) in the cytosol. Phosphatidylglycerol synthase n C18 1 (EC 2.7.8.5), encoded by Ochrobactrum_A_rhizosphaerae_MAG_03__testmultiplegenomes.RAST.CDS.2360.
- Glycerol 3-phosphate + cdpdihpdecg <-> CMP + pgpi17 in the cytosol. isoheptadecanoyl CDPdiacylglycerol sn glycerol 3 phosphate 3 phosphatidyltransferase (EC 2.7.8.5), encoded by Ochrobactrum_A_rhizosphaerae_MAG_03__testmultiplegenomes.RAST.CDS.2360.
- Glycerol 3-phosphate + cdpdaihpdecg <-> CMP + pgpai17 in the cytosol. anteisoheptadecanoyl CDPdiacylglycerol sn glycerol 3 phosphate 3 phosphatidyltransferase (EC 2.7.8.5), encoded by Ochrobactrum_A_rhizosphaerae_MAG_03__testmultiplegenomes.RAST.CDS.2360.
- Glycerol 3-phosphate + cdpditdecg <-> CMP + pgpi14 in the cytosol. isotetradecanoyl CDPdiacylglycerol sn glycerol 3 phosphate 3 phosphatidyltransferase (EC 2.7.8.5), encoded by Ochrobactrum_A_rhizosphaerae_MAG_03__testmultiplegenomes.RAST.CDS.2360.
- Glycerol 3-phosphate + cdpdipdecg <-> CMP + pgpi15 in the cytosol. isopentadecanoyl CDPdiacylglycerol sn glycerol 3 phosphate 3 phosphatidyltransferase (EC 2.7.8.5), encoded by Ochrobactrum_A_rhizosphaerae_MAG_03__testmultiplegenomes.RAST.CDS.2360.
- Glycerol 3-phosphate + cdpdaipdecg <-> CMP + pgpai15 in the cytosol. anteisopentadecanoyl CDPdiacylglycerol sn glycerol 3 phosphate 3 phosphatidyltransferase (EC 2.7.8.5), encoded by Ochrobactrum_A_rhizosphaerae_MAG_03__testmultiplegenomes.RAST.CDS.2360.
- Glycerol 3-phosphate + cdpdihdecg <-> CMP + pgpi16 in the cytosol. isohexadecanoyl CDPdiacylglycerol sn glycerol 3 phosphate 3 phosphatidyltransferase (EC 2.7.8.5), encoded by Ochrobactrum_A_rhizosphaerae_MAG_03__testmultiplegenomes.RAST.CDS.2360.
- H2O + 1-Acyl-sn-glycero-3-phosphoglycerol (n-C18:1) <-> H+ + Glycerophosphoglycerol + Octadecenoate (n-C18:1) in the cytosol. Lysophospholipase L1 2 acylglycerophosphoglycerol n C18 1 periplasm (EC 3.1.1.5), encoded by Ochrobactrum_A_rhizosphaerae_MAG_03__testmultiplegenomes.RAST.CDS.3168 or Ochrobactrum_A_rhizosphaerae_MAG_03__testmultiplegenomes.RAST.CDS.730.
- H2O + 1-Acyl-sn-glycero-3-phosphoglycerol (n-C14:0) <-> H+ + Tetradecanoate (n-C14:0) + Glycerophosphoglycerol in the cytosol. Lysophospholipase L1 2 acylglycerophosphoglycerol n C14 0 periplasm (EC 3.1.1.5), encoded by Ochrobactrum_A_rhizosphaerae_MAG_03__testmultiplegenomes.RAST.CDS.3168 or Ochrobactrum_A_rhizosphaerae_MAG_03__testmultiplegenomes.RAST.CDS.730.
- H2O + 1-Acyl-sn-glycero-3-phosphoglycerol (n-C14:1) <-> H+ + Tetradecenoate (n-C14:1) + Glycerophosphoglycerol in the cytosol. Lysophospholipase L1 2 acylglycerophosphoglycerol n C14 1 periplasm (EC 3.1.1.5), encoded by Ochrobactrum_A_rhizosphaerae_MAG_03__testmultiplegenomes.RAST.CDS.3168 or Ochrobactrum_A_rhizosphaerae_MAG_03__testmultiplegenomes.RAST.CDS.730.
- H2O + 1-Acyl-sn-glycero-3-phosphoglycerol (n-C16:0) <-> H+ + Hexadecanoate (n-C16:0) + Glycerophosphoglycerol in the cytosol. Lysophospholipase L1 2 acylglycerophosphoglycerol n C16 0 periplasm (EC 3.1.1.5), encoded by Ochrobactrum_A_rhizosphaerae_MAG_03__testmultiplegenomes.RAST.CDS.3168 or Ochrobactrum_A_rhizosphaerae_MAG_03__testmultiplegenomes.RAST.CDS.730.
- H2O + 1-Acyl-sn-glycero-3-phosphoglycerol (n-C16:1) <-> H+ + Hexadecenoate (n-C16:1) + Glycerophosphoglycerol in the cytosol. Lysophospholipase L1 2 acylglycerophosphoglycerol n C16 1 periplasm (EC 3.1.1.5), encoded by Ochrobactrum_A_rhizosphaerae_MAG_03__testmultiplegenomes.RAST.CDS.3168 or Ochrobactrum_A_rhizosphaerae_MAG_03__testmultiplegenomes.RAST.CDS.730.
- H2O + 1-Acyl-sn-glycero-3-phosphoglycerol (n-C18:0) <-> H+ + Octadecanoate (n-C18:0) + Glycerophosphoglycerol in the cytosol. Lysophospholipase L1 2 acylglycerophosphoglycerol n C18 0 periplasm (EC 3.1.1.5), encoded by Ochrobactrum_A_rhizosphaerae_MAG_03__testmultiplegenomes.RAST.CDS.3168 or Ochrobactrum_A_rhizosphaerae_MAG_03__testmultiplegenomes.RAST.CDS.730.
- H2O + 2-Acyl-sn-glycero-3-phosphoglycerol (n-C14:0) <-> H+ + Tetradecanoate (n-C14:0) + Glycerophosphoglycerol in the cytosol. Lysophospholipase L2 2 acylglycerophosphoglycerol n C14 0 (EC 3.1.1.5), encoded by Ochrobactrum_A_rhizosphaerae_MAG_03__testmultiplegenomes.RAST.CDS.3168 or Ochrobactrum_A_rhizosphaerae_MAG_03__testmultiplegenomes.RAST.CDS.730.
- H2O + 2-Acyl-sn-glycero-3-phosphoglycerol (n-C16:0) <-> H+ + Hexadecanoate (n-C16:0) + Glycerophosphoglycerol in the cytosol. Lysophospholipase L2 2 acylglycerophosphoglycerol n C16 0 (EC 3.1.1.5), encoded by Ochrobactrum_A_rhizosphaerae_MAG_03__testmultiplegenomes.RAST.CDS.3168 or Ochrobactrum_A_rhizosphaerae_MAG_03__testmultiplegenomes.RAST.CDS.730.
- H2O + 2-Acyl-sn-glycero-3-phosphoglycerol (n-C16:1) <-> H+ + Hexadecenoate (n-C16:1) + Glycerophosphoglycerol in the cytosol. Lysophospholipase L2 2 acylglycerophosphoglycerol n C16 1 (EC 3.1.1.5), encoded by Ochrobactrum_A_rhizosphaerae_MAG_03__testmultiplegenomes.RAST.CDS.3168 or Ochrobactrum_A_rhizosphaerae_MAG_03__testmultiplegenomes.RAST.CDS.730.
- H2O + 2-Acyl-sn-glycero-3-phosphoglycerol (n-C18:0) <-> H+ + Octadecanoate (n-C18:0) + Glycerophosphoglycerol in the cytosol. Lysophospholipase L2 2 acylglycerophosphoglycerol n C18 0 (EC 3.1.1.5), encoded by Ochrobactrum_A_rhizosphaerae_MAG_03__testmultiplegenomes.RAST.CDS.3168 or Ochrobactrum_A_rhizosphaerae_MAG_03__testmultiplegenomes.RAST.CDS.730.
- H2O + 2-Acyl-sn-glycero-3-phosphoglycerol (n-C18:1) <-> H+ + Glycerophosphoglycerol + Octadecenoate (n-C18:1) in the cytosol. Lysophospholipase L2 2 acylglycerophosphoglycerol n C18 1 (EC 3.1.1.5), encoded by Ochrobactrum_A_rhizosphaerae_MAG_03__testmultiplegenomes.RAST.CDS.3168 or Ochrobactrum_A_rhizosphaerae_MAG_03__testmultiplegenomes.RAST.CDS.730.
- H2O + 2-Acyl-sn-glycero-3-phosphoethanolamine (n-C18:1) <-> H+ + Sn-Glycero-3-phosphoethanolamine + Octadecenoate (n-C18:1) in the cytosol. Lysophospholipase L2 2 acylglycerophosphoethanolamine n C18 1 (EC 3.1.1.5), encoded by Ochrobactrum_A_rhizosphaerae_MAG_03__testmultiplegenomes.RAST.CDS.3168 or Ochrobactrum_A_rhizosphaerae_MAG_03__testmultiplegenomes.RAST.CDS.730.
- H2O + 1-Acyl-sn-glycero-3-phosphoethanolamine (n-C14:0) <-> H+ + Sn-Glycero-3-phosphoethanolamine + Tetradecanoate (n-C14:0) in the cytosol. Lysophospholipase L1 2 acylglycerophosphoethanolamine n C14 0 periplasm (EC 3.1.1.5), encoded by Ochrobactrum_A_rhizosphaerae_MAG_03__testmultiplegenomes.RAST.CDS.3168 or Ochrobactrum_A_rhizosphaerae_MAG_03__testmultiplegenomes.RAST.CDS.730.
- H2O + 1-Acyl-sn-glycero-3-phosphoethanolamine (n-C14:1) <-> H+ + Sn-Glycero-3-phosphoethanolamine + Tetradecenoate (n-C14:1) in the cytosol. Lysophospholipase L1 2 acylglycerophosphoethanolamine n C14 1 periplasm (EC 3.1.1.5), encoded by Ochrobactrum_A_rhizosphaerae_MAG_03__testmultiplegenomes.RAST.CDS.3168 or Ochrobactrum_A_rhizosphaerae_MAG_03__testmultiplegenomes.RAST.CDS.730.
- H2O + 1-Acyl-sn-glycero-3-phosphoethanolamine (n-C16:0) <-> H+ + Hexadecanoate (n-C16:0) + Sn-Glycero-3-phosphoethanolamine in the cytosol. Lysophospholipase L1 2 acylglycerophosphoethanolamine n C16 0 periplasm (EC 3.1.1.5), encoded by Ochrobactrum_A_rhizosphaerae_MAG_03__testmultiplegenomes.RAST.CDS.3168 or Ochrobactrum_A_rhizosphaerae_MAG_03__testmultiplegenomes.RAST.CDS.730.
- H2O + 1-Acyl-sn-glycero-3-phosphoethanolamine (n-C16:1) <-> H+ + Sn-Glycero-3-phosphoethanolamine + Hexadecenoate (n-C16:1) in the cytosol. Lysophospholipase L1 2 acylglycerophosphoethanolamine n C16 1 periplasm (EC 3.1.1.5), encoded by Ochrobactrum_A_rhizosphaerae_MAG_03__testmultiplegenomes.RAST.CDS.3168 or Ochrobactrum_A_rhizosphaerae_MAG_03__testmultiplegenomes.RAST.CDS.730.
- H2O + 2-Acyl-sn-glycero-3-phosphoethanolamine (n-C14:0) <-> H+ + Sn-Glycero-3-phosphoethanolamine + Tetradecanoate (n-C14:0) in the cytosol. Lysophospholipase L2 2 acylglycerophosphoethanolamine n C14 0 (EC 3.1.1.5), encoded by Ochrobactrum_A_rhizosphaerae_MAG_03__testmultiplegenomes.RAST.CDS.3168 or Ochrobactrum_A_rhizosphaerae_MAG_03__testmultiplegenomes.RAST.CDS.730.
- H2O + 2-Acyl-sn-glycero-3-phosphoethanolamine (n-C16:0) <-> H+ + Hexadecanoate (n-C16:0) + Sn-Glycero-3-phosphoethanolamine in the cytosol. Lysophospholipase L2 2 acylglycerophosphoethanolamine n C16 0 (EC 3.1.1.5), encoded by Ochrobactrum_A_rhizosphaerae_MAG_03__testmultiplegenomes.RAST.CDS.3168 or Ochrobactrum_A_rhizosphaerae_MAG_03__testmultiplegenomes.RAST.CDS.730.
- H2O + 2-Acyl-sn-glycero-3-phosphoethanolamine (n-C16:1) <-> H+ + Sn-Glycero-3-phosphoethanolamine + Hexadecenoate (n-C16:1) in the cytosol. Lysophospholipase L2 2 acylglycerophosphoethanolamine n C16 1 (EC 3.1.1.5), encoded by Ochrobactrum_A_rhizosphaerae_MAG_03__testmultiplegenomes.RAST.CDS.3168 or Ochrobactrum_A_rhizosphaerae_MAG_03__testmultiplegenomes.RAST.CDS.730.
- H2O + 2-Acyl-sn-glycero-3-phosphoethanolamine (n-C18:0) <-> H+ + Sn-Glycero-3-phosphoethanolamine + Octadecanoate (n-C18:0) in the cytosol. Lysophospholipase L2 2 acylglycerophosphoethanolamine n C18 0 (EC 3.1.1.5), encoded by Ochrobactrum_A_rhizosphaerae_MAG_03__testmultiplegenomes.RAST.CDS.3168 or Ochrobactrum_A_rhizosphaerae_MAG_03__testmultiplegenomes.RAST.CDS.730.
- ATP + ACP + Hexadecenoate (n-C16:1) -> 2 H+ + Diphosphate + AMP + Cis-hexadec-9-enoyl-[acyl-carrier protein] (n-C16:1) in the cytosol. acyl acyl carrier protein synthetase n C16 1 (EC 6.2.1.20), encoded by Ochrobactrum_A_rhizosphaerae_MAG_03__testmultiplegenomes.RAST.CDS.3591.
- ATP + CoA + Hexadecenoate (n-C16:1) -> Diphosphate + AMP + Hexadecenoyl-CoA (n-C16:1CoA) in the cytosol. fatty acid CoA ligase hexadecenoate peroxisomal, encoded by Ochrobactrum_A_rhizosphaerae_MAG_03__testmultiplegenomes.RAST.CDS.1173 or Ochrobactrum_A_rhizosphaerae_MAG_03__testmultiplegenomes.RAST.CDS.2119 or Ochrobactrum_A_rhizosphaerae_MAG_03__testmultiplegenomes.RAST.CDS.4 or Ochrobactrum_A_rhizosphaerae_MAG_03__testmultiplegenomes.RAST.CDS.317.
- ATP + CoA + Octadecenoate (n-C18:1) -> Diphosphate + AMP + Octadecenoyl-CoA (n-C18:1CoA) in the cytosol. fatty acid CoA ligase octadecenoate, encoded by Ochrobactrum_A_rhizosphaerae_MAG_03__testmultiplegenomes.RAST.CDS.2119 or Ochrobactrum_A_rhizosphaerae_MAG_03__testmultiplegenomes.RAST.CDS.1173 or Ochrobactrum_A_rhizosphaerae_MAG_03__testmultiplegenomes.RAST.CDS.4 or Ochrobactrum_A_rhizosphaerae_MAG_03__testmultiplegenomes.RAST.CDS.317.
- L-Homocysteine + L-Serine <-> H2O + L-Cystathionine in the cytosol. L Serine hydro lyase adding homocysteine (EC 4.2.1.22), encoded by Ochrobactrum_A_rhizosphaerae_MAG_03__testmultiplegenomes.RAST.CDS.286.
- H2O + L-Cystathionine -> Pyruvate + Ammonium + L-Homocysteine in the cytosol. Cystathionine L homocysteine lyase deaminating (EC 4.4.1.8), encoded by Ochrobactrum_A_rhizosphaerae_MAG_03__testmultiplegenomes.RAST.CDS.2387.
- L-Serine + CDP-1,2-didodecanoylglycerol -> 2 H+ + CMP + Phosphatidylserine (didodecanoyl, n-C12:0) in the cytosol. Phosphatidylserine syntase n C12 0 (EC 2.7.8.8), encoded by Ochrobactrum_A_rhizosphaerae_MAG_03__testmultiplegenomes.RAST.CDS.3576.
- 2 H+ + Phosphatidylserine (didodecanoyl, n-C12:0) -> CO2 + Phosphatidylethanolamine (didodecanoyl, n-C12:0) in the cytosol. Phosphatidylserine decarboxylase n C12 0 (EC 4.1.1.65), encoded by Ochrobactrum_A_rhizosphaerae_MAG_03__testmultiplegenomes.RAST.CDS.3575.
- L-Serine + CDP-1,2-ditetradecanoylglycerol -> 2 H+ + CMP + Phosphatidylserine (ditetradecanoyl, n-C14:0) in the cytosol. Phosphatidylserine syntase n C14 0 (EC 2.7.8.8), encoded by Ochrobactrum_A_rhizosphaerae_MAG_03__testmultiplegenomes.RAST.CDS.3576.
- 2 H+ + Phosphatidylserine (ditetradecanoyl, n-C14:0) -> CO2 + Phosphatidylethanolamine (ditetradecanoyl, n-C14:0) in the cytosol. Phosphatidylserine decarboxylase n C14 0 (EC 4.1.1.65), encoded by Ochrobactrum_A_rhizosphaerae_MAG_03__testmultiplegenomes.RAST.CDS.3575.
- L-Serine + CDP-1,2-ditetradec-7-enoylglycerol -> 2 H+ + CMP + Phosphatidylserine (ditetradec-7-enoyl, n-C14:1) in the cytosol. Phosphatidylserine syntase n C14 1 (EC 2.7.8.8), encoded by Ochrobactrum_A_rhizosphaerae_MAG_03__testmultiplegenomes.RAST.CDS.3576.
- 2 H+ + Phosphatidylserine (ditetradec-7-enoyl, n-C14:1) -> CO2 + Phosphatidylethanolamine (ditetradec-7-enoyl, n-C14:1) in the cytosol. Phosphatidylserine decarboxylase n C14 1 (EC 4.1.1.65), encoded by Ochrobactrum_A_rhizosphaerae_MAG_03__testmultiplegenomes.RAST.CDS.3575.
- L-Serine + CDP-1,2-dihexadecanoylglycerol -> 2 H+ + CMP + Phosphatidylserine (dihexadecanoyl, n-C16:0) in the cytosol. Phosphatidylserine syntase n C16 0 (EC 2.7.8.8), encoded by Ochrobactrum_A_rhizosphaerae_MAG_03__testmultiplegenomes.RAST.CDS.3576.
- 2 H+ + Phosphatidylserine (dihexadecanoyl, n-C16:0) -> CO2 + Phosphatidylethanolamine (dihexadecanoyl, n-C16:0) in the cytosol. Phosphatidylserine decarboxylase n C16 0 (EC 4.1.1.65), encoded by Ochrobactrum_A_rhizosphaerae_MAG_03__testmultiplegenomes.RAST.CDS.3575.
- alipp + Phosphatidylethanolamine (dihexadecanoyl, n-C16:0) <-> H+ + 2-Acyl-sn-glycero-3-phosphoethanolamine (n-C16:0) + lipp in the cytosol. apolipoprotein N acyltransferase phosphatidylethanolamine periplasm, encoded by Ochrobactrum_A_rhizosphaerae_MAG_03__testmultiplegenomes.RAST.CDS.3120.
- alipp + Phosphatidylglycerol (dihexadecanoyl, n-C16:0) <-> H+ + lipp + 2-Acyl-sn-glycero-3-phosphoglycerol (n-C16:0) in the cytosol. apolipoprotein N acyltransferase phosphatidylglycerol periplasm, encoded by Ochrobactrum_A_rhizosphaerae_MAG_03__testmultiplegenomes.RAST.CDS.3120.
- L-Serine + CDP-1,2-dihexadec-9-enoylglycerol -> 2 H+ + CMP + Phosphatidylserine (dihexadec-9-enoyl, n-C16:1) in the cytosol. Phosphatidylserine syntase n C16 1 (EC 2.7.8.8), encoded by Ochrobactrum_A_rhizosphaerae_MAG_03__testmultiplegenomes.RAST.CDS.3576.
- 2 H+ + Phosphatidylserine (dihexadec-9-enoyl, n-C16:1) -> CO2 + Phosphatidylethanolamine (dihexadec-9enoyl, n-C16:1) in the cytosol. Phosphatidylserine decarboxylase n C16 1 (EC 4.1.1.65), encoded by Ochrobactrum_A_rhizosphaerae_MAG_03__testmultiplegenomes.RAST.CDS.3575.
- L-Serine + CDP-1,2-dioctadecanoylglycerol -> 2 H+ + CMP + Phosphatidylserine (dioctadecanoyl, n-C18:0) in the cytosol. Phosphatidylserine syntase n C18 0 (EC 2.7.8.8), encoded by Ochrobactrum_A_rhizosphaerae_MAG_03__testmultiplegenomes.RAST.CDS.3576.
- 2 H+ + Phosphatidylserine (dioctadecanoyl, n-C18:0) -> CO2 + Phosphatidylethanolamine (dioctadecanoyl, n-C18:0) in the cytosol. Phosphatidylserine decarboxylase n C18 0 (EC 4.1.1.65), encoded by Ochrobactrum_A_rhizosphaerae_MAG_03__testmultiplegenomes.RAST.CDS.3575.
- L-Serine + CDP-1,2-dioctadec-11-enoylglycerol -> 2 H+ + CMP + Phosphatidylserine (dioctadec-11-enoyl, n-C18:1) in the cytosol. Phosphatidylserine syntase n C18 1 (EC 2.7.8.8), encoded by Ochrobactrum_A_rhizosphaerae_MAG_03__testmultiplegenomes.RAST.CDS.3576.
- 2 H+ + Phosphatidylserine (dioctadec-11-enoyl, n-C18:1) -> CO2 + Phosphatidylethanolamine (dioctadec-11-enoyl, n-C18:1) in the cytosol. Phosphatidylserine decarboxylase n C18 1 (EC 4.1.1.65), encoded by Ochrobactrum_A_rhizosphaerae_MAG_03__testmultiplegenomes.RAST.CDS.3575.
- L-Serine + cdpdihpdecg -> 2 H+ + CMP + psi17 in the cytosol. isoheptadecanoyl CDPdiacylglycerol serine O phosphatidyltransferase (EC 2.7.8.8), encoded by Ochrobactrum_A_rhizosphaerae_MAG_03__testmultiplegenomes.RAST.CDS.3576.
- 2 H+ + psi17 -> CO2 + pei17 in the cytosol. isoheptadecanoyl phosphatidylserine decarboxylase (EC 4.1.1.65), encoded by Ochrobactrum_A_rhizosphaerae_MAG_03__testmultiplegenomes.RAST.CDS.3575.